One subsystem of Gvaginalis_draftGEM_v4 (V-Varga/Vaginomics__GEMs_MCMM), a genome-scale metabolic model of an organism or community that the file does not name: 7 reactions and 8 genes.

reaction | equation | compartment | EC | gene rule | PMID
L Proline NAD 5 oxidoreductase | NAD + L_Proline <-> NADH + H + S 1 Pyrroline 5 carboxylate | system | 1.5.1.2 | Gvaginalis_WP_009994145.1 or HMPREF9231_0861 | -
L Proline NADP 5 oxidoreductase | NADP + L_Proline <-> NADPH + H + S 1 Pyrroline 5 carboxylate | system | 1.5.1.2 | Gvaginalis_WP_009994145.1 or HMPREF9231_0861 | -
trans 4 Hydroxy L proline NAD 5 oxidoreductase | NAD + Hydroxyproline <-> NADH + H + L 1 Pyrroline 3 hydroxy 5 carboxylate | system | 1.5.1.2 | Gvaginalis_WP_009994145.1 or HMPREF9231_0861 | -
trans 4 Hydroxy L proline NADP 5 oxidoreductase | NADP + Hydroxyproline <-> NADPH + H + L 1 Pyrroline 3 hydroxy 5 carboxylate | system | 1.5.1.2 | Gvaginalis_WP_009994145.1 or HMPREF9231_0861 | -
L glutamate 5 semialdehyde NADP 5 oxidoreductase phosphorylating | NADP + Orthophosphate + L Glutamate 5 semialdehyde <-> NADPH + H + L Glutamyl 5 phosphate | system | 1.2.1.41 | Gvaginalis_WP_009994701.1 or HMPREF9231_0705 | -
ATP L glutamate 5 phosphotransferase | ATP + L_Glutamate <-> ADP + L Glutamyl 5 phosphate | system | 2.7.2.11 | Gvaginalis_WP_004118343.1 or HMPREF9231_1231 | -
L erythro 4 hydroxyglutamate 2 oxoglutarate aminotransferase | 2_Oxoglutarate + L erythro 4 Hydroxyglutamate <-> L_Glutamate + 4R 4 Hydroxy 2 oxoglutarate | system | 2.6.1.1, 2.6.1.23 | Gvaginalis_WP_048653141.1 or HMPREF9231_1230 | -

Subsystem: Arginine and proline metabolism